A KEGG organism pathway
Organism: Clostridium pasteurianum BC1 (Prokaryotes > Bacteria > Clostridia > Clostridium)
Projected from a reference pathway through KEGG orthologs, so not all of it need apply to this organism.

## Reaction sequence 1
Step 1: L-Aspartate => 4-Phospho-L-aspartate. ATP + L-Aspartate <=> ADP + 4-Phospho-L-aspartate (R00480, EC 2.7.2.4). Catalysed by aspartate kinase: Clopa_0173, Clopa_1180, Clopa_4080.
Step 2: 4-Phospho-L-aspartate => L-Aspartate 4-semialdehyde. L-Aspartate 4-semialdehyde + Orthophosphate + NADP+ <=> 4-Phospho-L-aspartate + NADPH + H+ (R02291, EC 1.2.1.11). Catalysed by aspartate-semialdehyde dehydrogenase: Clopa_4723.
Step 3: L-Aspartate 4-semialdehyde => (2S,4S)-4-Hydroxy-2,3,4,5-tetrahydrodipicolinate. L-Aspartate 4-semialdehyde + Pyruvate <=> (2S,4S)-4-Hydroxy-2,3,4,5-tetrahydrodipicolinate + H2O (R10147, EC 4.3.3.7). Catalysed by 4-hydroxy-tetrahydrodipicolinate synthase: Clopa_2021, Clopa_3106.
Step 4: (2S,4S)-4-Hydroxy-2,3,4,5-tetrahydrodipicolinate => 2,3,4,5-Tetrahydrodipicolinate. 2,3,4,5-Tetrahydrodipicolinate + NAD+ + H2O <=> (2S,4S)-4-Hydroxy-2,3,4,5-tetrahydrodipicolinate + NADH + H+ (R04198, EC 1.17.1.8). Catalysed by 4-hydroxy-tetrahydrodipicolinate reductase: Clopa_3107. Alternatively: 2,3,4,5-Tetrahydrodipicolinate + NADP+ + H2O <=> (2S,4S)-4-Hydroxy-2,3,4,5-tetrahydrodipicolinate + NADPH + H+ (R04199, EC 1.17.1.8). Catalysed by 4-hydroxy-tetrahydrodipicolinate reductase: Clopa_3107.
Step 5: 2,3,4,5-Tetrahydrodipicolinate => N-Succinyl-2-L-amino-6-oxoheptanedioate. Succinyl-CoA + 2,3,4,5-Tetrahydrodipicolinate + H2O <=> CoA + N-Succinyl-2-L-amino-6-oxoheptanedioate (R04365, EC 2.3.1.117). Catalysed by 2,3,4,5-tetrahydropyridine-2,6-dicarboxylate N-succinyltransferase: Clopa_3114.
Step 6: N-Succinyl-2-L-amino-6-oxoheptanedioate <=> N-Succinyl-LL-2,6-diaminoheptanedioate. N-Succinyl-LL-2,6-diaminoheptanedioate + 2-Oxoglutarate <=> N-Succinyl-2-L-amino-6-oxoheptanedioate + L-Glutamate (R04475, EC 2.6.1.17). Catalysed by acetylornithine/N-succinyldiaminopimelate aminotransferase: Clopa_0616, Clopa_3120.
Step 7: N-Succinyl-LL-2,6-diaminoheptanedioate => LL-2,6-Diaminoheptanedioate. N-Succinyl-LL-2,6-diaminoheptanedioate + H2O <=> Succinate + LL-2,6-Diaminoheptanedioate (R02734, EC 3.5.1.18). Catalysed by succinyl-diaminopimelate desuccinylase: Clopa_3984.
Step 8: LL-2,6-Diaminoheptanedioate <=> meso-2,6-Diaminoheptanedioate (R02735, EC 5.1.1.7). Catalysed by diaminopimelate epimerase: Clopa_0410.
Step 9: meso-2,6-Diaminoheptanedioate => L-Lysine. meso-2,6-Diaminoheptanedioate <=> L-Lysine + CO2 (R00451, EC 4.1.1.20). Catalysed by diaminopimelate decarboxylase: Clopa_1181, Clopa_1756.

## Further reactions
  2-Oxoadipate <=> L-2-Aminoadipate. L-2-Aminoadipate + 2-Oxoglutarate <=> 2-Oxoadipate + L-Glutamate (R01939, EC 2.6.1.39). Catalysed by 2-aminoadipate transaminase: Clopa_0749.
  2,3,4,5-Tetrahydrodipicolinate <=> LL-2,6-Diaminoheptanedioate. LL-2,6-Diaminoheptanedioate + 2-Oxoglutarate <=> 2,3,4,5-Tetrahydrodipicolinate + L-Glutamate + H2O (R07613, EC 2.6.1.83). Catalysed by LL-diaminopimelate aminotransferase: Clopa_2442.
  meso-2,6-Diaminoheptanedioate => UDP-N-acetylmuramoyl-L-alanyl-gamma-D-glutamyl-meso-2,6-diaminopimelate. ATP + UDP-N-acetylmuramoyl-L-alanyl-D-glutamate + meso-2,6-Diaminoheptanedioate <=> ADP + Orthophosphate + UDP-N-acetylmuramoyl-L-alanyl-gamma-D-glutamyl-meso-2,6-diaminopimelate (R02788, EC 6.3.2.13). Catalysed by UDP-N-acetylmuramoyl-L-alanyl-D-glutamate--2,6-diaminopimelate ligase: Clopa_2896.
  UDP-N-acetylmuramoyl-L-alanyl-gamma-D-glutamyl-meso-2,6-diaminopimelate => UDP-N-acetylmuramoyl-L-alanyl-D-glutamyl-6-carboxy-L-lysyl-D-alanyl-D-alanine. ATP + UDP-N-acetylmuramoyl-L-alanyl-gamma-D-glutamyl-meso-2,6-diaminopimelate + D-Alanyl-D-alanine <=> ADP + Orthophosphate + UDP-N-acetylmuramoyl-L-alanyl-D-glutamyl-6-carboxy-L-lysyl-D-alanyl-D-alanine (R04617, EC 6.3.2.10). Catalysed by UDP-N-acetylmuramoyl-tripeptide--D-alanyl-D-alanine ligase: Clopa_2895.
  L-Homoserine <=> L-Aspartate 4-semialdehyde. L-Homoserine + NAD+ <=> L-Aspartate 4-semialdehyde + NADH + H+ (R01773, EC 1.1.1.3). Catalysed by homoserine dehydrogenase: Clopa_3500.
  L-Homoserine <=> L-Aspartate 4-semialdehyde. L-Homoserine + NADP+ <=> L-Aspartate 4-semialdehyde + NADPH + H+ (R01775, EC 1.1.1.3). Catalysed by homoserine dehydrogenase: Clopa_3500.

## Compounds on the reference map, across all species
Acetyl-CoA; 2-Oxoglutarate; L-Lysine; L-Aspartate; L-Homoserine; 2-Oxoadipate; L-Aspartate 4-semialdehyde; N6-(L-1,3-Dicarboxypropyl)-L-lysine; LL-2,6-Diaminoheptanedioate; meso-2,6-Diaminoheptanedioate; L-2-Aminoadipate; (R)-2-Hydroxybutane-1,2,4-tricarboxylate; 4-Phospho-L-aspartate; L-2-Amino-6-oxoheptanedioate; 2,3,4,5-Tetrahydrodipicolinate; (Z)-But-1-ene-1,2,4-tricarboxylate; L-2-Aminoadipate 6-semialdehyde; N6-Acetyl-LL-2,6-diaminoheptanedioate; N-Succinyl-LL-2,6-diaminoheptanedioate; N-Succinyl-2-L-amino-6-oxoheptanedioate; UDP-N-acetylmuramoyl-L-alanyl-gamma-D-glutamyl-meso-2,6-diaminopimelate; UDP-N-acetylmuramoyl-L-alanyl-D-glutamyl-6-carboxy-L-lysyl-D-alanyl-D-alanine; alpha-Aminoadipoyl-S-acyl enzyme; N-Acetyl-L-2-amino-6-oxopimelate; L-2-Aminoadipate adenylate; Homoisocitrate; L-Pyrrolysine; LysW-gamma-L-alpha-aminoadipate; LysW-gamma-L-alpha-aminoadipyl 6-phosphate; LysW-gamma-L-alpha-aminoadipate 6-semialdehyde; LysW-gamma-L-lysine; (2S,4S)-4-Hydroxy-2,3,4,5-tetrahydrodipicolinate; (2R,3R)-3-Methylornithine; (2R,3R)-3-Methylornithinyl-N6-lysine; (2R,3R)-3-Methylglutamyl-5-semialdehyde-N6-lysine

Name of this pathway: Lysine biosynthesis - Clostridium pasteurianum BC1
KEGG pathway cpas00300
Class: Metabolism > Amino acid metabolism

## Modules complete in this genome
  Lysine biosynthesis, DAP aminotransferase pathway, aspartate => lysine (M00527)
  Lysine biosynthesis, succinyl-DAP pathway, aspartate => lysine (M00016)

## Related pathways
  Glycolysis / Gluconeogenesis; Citrate cycle (TCA cycle); Alanine, aspartate and glutamate metabolism; Glycine, serine and threonine metabolism; Lysine degradation; Peptidoglycan biosynthesis; Pyruvate metabolism
